phytate degradation II in an organism or community that the file does not name
Subsystem of Generated from BioCyc Pathway/Genome Database (bernardnguyen/RetSynth), a genome-scale metabolic model of an organism or community that the file does not name. It holds 7 reactions and 2 genes.

- phytate + H2O => D-myo-inositol (1,2,3,4,5)-pentakisphosphate + phosphate in the CCO-CYTOSOL. RXN-10940[CCO-CYTOSOL]-MI-HEXAKISPHOSPHATE/WATER//MI-PENTAKISPHOSPHATE/Pi.64. (EC 3.1.3.62), encoded by (HS03025) or ().
- D-myo-inositol (1,2,3,4,5)-pentakisphosphate + H2O => D-myo-inositol (1,2,3,4) tetrakisphosphate + phosphate in the CCO-CYTOSOL. RXN-7301 (EC 3.1.3.62), no gene assigned.
- D-myo-inositol (1,2,3,4) tetrakisphosphate + H2O => D-myo-inositol (1,2,3) trisphosphate + phosphate in the CCO-CYTOSOL. RXN-7302 (EC 3.1.3.62), no gene assigned.
- D-myo-inositol (1,2,3,4) tetrakisphosphate + H2O => D-myo-inositol (2,3,4) trisphosphate + phosphate in the CCO-CYTOSOL. RXN-7303 (EC 3.1.3.62), no gene assigned.
- D-myo-inositol (2,3,4) trisphosphate + H2O => D-myo-inositol (2,4) bisphosphate + phosphate in the CCO-CYTOSOL. RXN-7304 (EC 3.1.3.62), no gene assigned.
- D-myo-inositol (2,4) bisphosphate + H2O => 1D-myo-inositol 2-monophosphate + phosphate in the CCO-CYTOSOL. RXN-7305 (EC 3.1.3.62), no gene assigned.
- phytate + H2O => D-myo-inositol (1,2,3,4,5)-pentakisphosphate + phosphate in the CCO-PERI-BAC. RXN-10940[CCO-PERI-BAC]-MI-HEXAKISPHOSPHATE/WATER//MI-PENTAKISPHOSPHATE/Pi.65. (EC 3.1.3.62), encoded by b0980.

Genes: HS03025, b0980